Sulfur metabolism - Streptomyces sp. S6
KEGG pathway stry00920
Organism: Streptomyces sp. S6 (Prokaryotes > Bacteria > Actinomycetota > Streptomyces)
Derived from the reference map by orthology, which does not show that the pathway is active here.
Class: Metabolism > Energy metabolism

Sulfur is an essential element for life and the metabolism of organic sulfur compounds plays an important role in the global sulfur cycle. Sulfur occurs in various oxidation states ranging from +6 in sulfate to -2 in sulfide (H2S). Sulfate reduction can occur in both an energy consuming assimilatory pathway and an energy producing dissimilatory pathway. The assimilatory pathway, which is found in a wide range of organisms, produces reduced sulfur compounds for the biosynthesis of S-containing amino acids and does not lead to direct excretion of sulfide. In the dissimilatory pathway, which is restricted to obligatory anaerobic bacterial and archaeal lineages, sulfate (or sulfur) is the terminal electron acceptor of the respiratory chain producing large quantities of inorganic sulfide. Both pathways start from the activation of sulfate by reaction with ATP to form adenylyl sulfate (APS). In the assimilatory pathway APS is converted to 3'-phosphoadenylyl sulfate (PAPS) and then reduced to sulfite, and sulfite is further reduced to sulfide by the assimilatory sulfite reductase. In the dissimilatory pathway APS is directly reduced to sulfite, and sulfite is further reduced to sulfide by the dissimilatory sulfite reductase. The capacity for oxidation of sulfur is quite widespread among bacteria and archaea, comprising phototrophs and chemolithoautotrophs. The SOX (sulfur-oxidation) system is a well-known sulfur oxidation pathway and is found in both photosynthetic and non-photosynthetic sulfur-oxidizing bacteria. Green sulfur bacteria and purple sulfur bacteria carry out anoxygenic photosynthesis with reduced sulfur compounds such as sulfide and elemental sulfur, as well as thiosulfate (in some species with the SOX system), as the electron donor for photoautotrophic growth. In some chemolithoautotrophic sulfur oxidizers (such as Thiobacillus denitrificans), it has been suggested that dissimilatory sulfur reduction enzymes operate in the reverse direction, forming a sulfur oxidation pathway from sulfite to APS and then to sulfate.

Assimilatory sulfate reduction, sulfate => H2S (module M00176, complete in this genome):
1. Sulfate <=> Adenylyl sulfate. ATP + Sulfate <=> Diphosphate + Adenylyl sulfate (R00529, EC 2.7.7.4). Catalysed by sulfate adenylyltransferase subunit 1: EQG64_29010; sulfate adenylyltransferase subunit 2: cysD (EQG64_29015).
2. Adenylyl sulfate => 3'-Phosphoadenylyl sulfate. ATP + Adenylyl sulfate <=> ADP + 3'-Phosphoadenylyl sulfate (R00509, EC 2.7.1.25). Catalysed by adenylylsulfate kinase: cysC (EQG64_29020).
3. 3'-Phosphoadenylyl sulfate => Sulfite. Thioredoxin + 3'-Phosphoadenylyl sulfate <=> Thioredoxin disulfide + Sulfite + Adenosine 3',5'-bisphosphate (R02021, EC 1.8.4.8). Catalysed by phosphoadenosine phosphosulfate reductase: EQG64_29025.
4. Sulfite <=> Hydrogen sulfide. Hydrogen sulfide + 6 Oxidized ferredoxin + 3 H2O <=> Sulfite + 6 Reduced ferredoxin + 6 H+ (R00859, EC 1.8.7.1). Catalysed by sulfite reductase (ferredoxin): EQG64_29035.

Further reactions:
  O-Acetyl-L-serine + Hydrogen sulfide => L-Cysteine. O-Acetyl-L-serine + Hydrogen sulfide <=> L-Cysteine + Acetate (R00897, EC 2.5.1.47). Catalysed by cysteine synthase: EQG64_01970.
  Thiosulfate => Tetrathionate. 2 Thiosulfate + Decylubiquinone <=> Tetrathionate + Decylubiquinol (R07177, EC 1.8.5.2). Catalysed by thiosulfate dehydrogenase (quinone) large subunit: EQG64_20725, EQG64_22045.
  Thiosulfate => Sulfite. Thiosulfate + Cyanide ion <=> Sulfite + Thiocyanate (R01931, EC 2.8.1.1). Catalysed by thiosulfate/3-mercaptopyruvate sulfurtransferase: EQG64_18970.
  L-Homoserine => O-Succinyl-L-homoserine. Succinyl-CoA + L-Homoserine <=> CoA + O-Succinyl-L-homoserine (R01777, EC 2.3.1.46). Catalysed by homoserine O-acetyltransferase/O-succinyltransferase: EQG64_01470.
  Taurine => Sulfite. Taurine + 2-Oxoglutarate + Oxygen <=> Sulfite + Aminoacetaldehyde + Succinate + CO2 (R05320, EC 1.14.11.17). Catalysed by taurine dioxygenase: EQG64_20905.
  Alkanesulfonate => Sulfite. Alkanesulfonate + Reduced FMN + Oxygen <=> Aldehyde + FMN + Sulfite + H2O (R07210, EC 1.14.14.5). Catalysed by FMN reductase: EQG64_16650; alkanesulfonate monooxygenase: EQG64_02770.
  Dimethyl sulfone => Methanesulfonic acid. Dimethyl sulfone + 2 Reduced FMN + 2 Oxygen <=> Methanesulfonic acid + Formaldehyde + 2 FMN + 2 H2O (R10203, EC 1.14.14.35). Catalysed by dimethylsulfone monooxygenase: sfnG (EQG64_06190).
  Methanesulfonic acid => Sulfite. Methanesulfonic acid + Reduced FMN + Oxygen <=> FMN + Sulfite + H2O + Formaldehyde (R10206, EC 1.14.14.34, 1.14.14.5). Catalysed by FMN reductase: EQG64_16650; alkanesulfonate monooxygenase: EQG64_02770.

Other genes on the map:
  EQG64_20895: glycine/betaine ABC transporter substrate-binding protein [K15551]
  EQG64_20900: ABC transporter ATP-binding protein [K10831; EC 7.6.2.7]
  EQG64_02765: ABC transporter substrate-binding protein [K15553]
  EQG64_29005: aliphatic sulfonate ABC transporter substrate-binding protein [K15553]
  EQG64_29285: ABC transporter substrate-binding protein [K15553]
  EQG64_02755: ABC transporter permease [K15554]
  EQG64_28995: ABC transporter permease [K15554]
  EQG64_29000: ABC transporter ATP-binding protein [K15555; EC 7.6.2.14]
  EQG64_29295: ABC transporter ATP-binding protein [K15555; EC 7.6.2.14]

Compounds on the reference map, across all species:
Acetate; Succinate; 3'-Phosphoadenylyl sulfate; Adenosine 3',5'-bisphosphate; Sulfate; L-Serine; Acetaldehyde; Sulfur; Sulfite; L-Cysteine; L-Homocysteine; Adenylyl sulfate; Taurine; L-Homoserine; Hydrogen sulfide; Thiosulfate; Methanethiol; Dimethyl sulfide; O-Acetyl-L-serine; O-Succinyl-L-homoserine; Trithionate; Tetrathionate; 2-(Methylthio)ethanesulfonate; S,S-Dimethyl-beta-propiothetin; 3-(Methylthio)propanoate; Dimethyl sulfone; Dimethyl sulfoxide; Methanesulfonic acid; Alkanesulfonate; S-Sulfanylglutathione; Polysulfide; 3-(Methylthio)propanoyl-CoA; 3-(Methylthio)acryloyl-CoA; Protein-trisulfide

Modules complete in this genome:
  Assimilatory sulfate reduction, sulfate => H2S (M00176)

Related pathways:
  Glycine, serine and threonine metabolism; Cysteine and methionine metabolism; Methane metabolism
